One subsystem of AGORA2 Bacillus amyloliquefaciens TA208, a genome-scale metabolic model of Bacillus amyloliquefaciens TA208, version 2.01: 4 reactions and 4 genes.

- 4-Aminobutanal + H2O + NAD+ => 4-Aminobutanoate + 2 H+ + NADH in the cytosol. Aminobutyraldehyde Dehydrogenase (EC 1.2.1.-, 1.2.1.19, 1.2.1.3), encoded by BAMTA208_RS03375 or BAMTA208_RS19370 or BAMTA208_RS07315. Rhea 19108; KEGG R02549; MetaNetX MNXR95191.
- 4-Aminobutanal + H2O + NADP+ <=> 4-Aminobutanoate + 2 H+ + NADPH in the cytosol. 4-Aminobutyraldehyde:nad[c]+ oxidoreductase (EC 1.2.1.3), encoded by BAMTA208_RS03375 or BAMTA208_RS07315 or BAMTA208_RS19370. MetaNetX MNXR14923.
- L-aspartate + H+ => beta-alanine + CO2 in the cytosol. Aspartate 1-Decarboxylase (EC 4.1.1.11, 4.1.1.15), encoded by BAMTA208_RS05760. Rhea 19500; KEGG R00489; MetaNetX MNXR96077.
- beta-Aminopropion aldehyde + H2O + NAD+ => beta-alanine + 2 H+ + NADH in the cytosol. Beta-Aminopropion Aldehyde:NAD+ Oxidoreductase, encoded by BAMTA208_RS19370 or BAMTA208_RS07315 or BAMTA208_RS03375. MetaNetX MNXR95891.

Subsystem: Beta-alanine metabolism